A KEGG organism pathway
Organism: Streptomyces sp. HP-A2021 (Prokaryotes > Bacteria > Actinomycetota > Streptomyces)
Genes are placed on KEGG's reference pathway by orthology. The organism may not use every step.
Only part of this genome's gene assignments is listed here.

Reactions:
3-[(3aS,4S,7aS)-7a-Methyl-1,5-dioxo-octahydro-1H-inden-4-yl]propanoyl-CoA <=> 3-[(3aS,4S,5R,7aS)-5-Hydroxy-7a-methyl-1-oxooctahydro-1H-inden-4-yl]propanoyl-CoA (R13475, EC 1.1.-.-). Catalysed by hydroxylacyl dehydrogenase: MQE23_32970.
3-[(3aS,4S,5R,7aS)-5-Hydroxy-7a-methyl-1-oxooctahydro-1H-inden-4-yl]-3-oxopropanoyl-CoA => Acetyl-CoA + (3aS,4S,5R,7aS)-5-Hydroxy-7a-methyl-1-oxooctahydro-1H-indene-4-carboxyl-CoA. 3-[(3aS,4S,5R,7aS)-5-Hydroxy-7a-methyl-1-oxooctahydro-1H-inden-4-yl]-3-oxopropanoyl-CoA + CoA <=> (3aS,4S,5R,7aS)-5-Hydroxy-7a-methyl-1-oxooctahydro-1H-indene-4-carboxyl-CoA + Acetyl-CoA (R13479, EC 2.3.1.16). Catalysed by acetyl-CoA acyltransferase: MQE23_32980.
(3aS,4S,5R,7aS)-5-Hydroxy-7a-methyl-1-oxooctahydro-1H-indene-4-carboxyl-CoA <=> (7aS)-7a-Methyl-1,5-dioxo-2,3,5,6,7,7a-hexahydro-1H-indene-4-carboxyl-CoA (R13480). Catalysed by hydroxylacyl dehydrogenase: MQE23_32970.
9-Carboxy-6-methyl-3,7-dioxononanoyl-CoA => Acetyl-CoA + 7-Carboxy-4-methyl-5-oxoheptanoyl-CoA. 9-Carboxy-6-methyl-3,7-dioxononanoyl-CoA + CoA <=> 7-Carboxy-4-methyl-5-oxoheptanoyl-CoA + Acetyl-CoA (R13483, EC 2.3.1.16). Catalysed by acetyl-CoA acyltransferase: MQE23_32980.
3,24-Dioxocholest-4-en-26-oyl-CoA => Propanoyl-CoA + 3-Oxochol-4-en-24-oyl-CoA. 3,24-Dioxocholest-4-en-26-oyl-CoA + CoA <=> 3-Oxochol-4-en-24-oyl-CoA + Propanoyl-CoA (R13467, EC 2.3.1.16). Catalysed by acetyl-CoA acyltransferase: MQE23_32980.
3,22-Dioxochol-4-en-24-oyl-CoA => Acetyl-CoA + 3-Oxopregnene-20-carboxyl-CoA. 3,22-Dioxochol-4-en-24-oyl-CoA + CoA <=> 3-Oxopregnene-20-carboxyl-CoA + Acetyl-CoA (R13471, EC 2.3.1.16). Catalysed by acetyl-CoA acyltransferase: MQE23_32980.

Name of this pathway: Steroid degradation - Streptomyces sp. HP-A2021
KEGG pathway sthp00984
Class: Metabolism > Xenobiotics biodegradation and metabolism
